Glycolysis/Gluconeogenesis in Bacteroides thetaiotaomicron VPI-5482
Subsystem of iAH991_bigg_view (Unsaif/metabolic_modelling_advancements), a genome-scale metabolic model of Bacteroides thetaiotaomicron VPI-5482. It holds 23 reactions and 29 genes.

reaction | equation | compartment | EC | gene rule | PMID
enolase | D-Glycerate 2-phosphate ⇌ H2O + Phosphoenolpyruvate | cytosol | 4.2.1.11 | BT_4572 | -
pyruvate kinase | H+ + ADP + Phosphoenolpyruvate → pyruvate + ATP(4-) | cytosol | 2.7.1.40 | BT_2841 | 148460
acetyl-CoA synthetase | CoA + ATP(4-) + Acetate → Acetyl-CoA + AMP + Diphosphate | cytosol | 6.2.1.1 | BT_2924 | -
pyruvate dehydrogenase (dihydrolipoamide) reversible | CoA + S-Acetyldihydrolipoamide ⇌ Acetyl-CoA + Dihydrolipoamide | cytosol | 2.3.1.12 | BT_0311 | -
Pyruvate dehydrogenase (dihydrolipoamide dehydrogenase) reversible | NAD+ + Dihydrolipoamide ⇌ H+ + NADH + Lipoamide | cytosol | 2.3.1.12 | BT_0309 or BT_1542 or BT_3186 | -
pyruvate dehydrogenase (lipoamide) | H+ + pyruvate + Lipoamide → CO2 + S-Acetyldihydrolipoamide | cytosol | 1.2.4.1 | BT_0311 | -
acetyl-CoA synthase (propionate) | CoA + ATP(4-) + Propionate (n-C3:0) → AMP + Diphosphate + Propanoyl-CoA | cytosol | 6.2.1.1 | BT_2924 | -
hexokinase (D-glucose:ATP) | ATP(4-) + D-Glucose → H+ + ADP + D-Glucose 6-phosphate | cytosol | 2.7.1.1 | BT_2430 or BT_2493 or BT_4654 | 15659667, 73363
alpha-D-Glucose 6-phosphate ketol-isomerase | D-Glucose 6-phosphate ⇌ beta-D-glucose 6-phosphate | cytosol | 5.3.1.9 | BT_2124 | 6804433
beta-D-Glucose 6-phosphate ketol-isomerase | beta-D-glucose 6-phosphate ⇌ D-Fructose 6-phosphate | cytosol | 5.3.1.9 | BT_2124 | 6804433
phosphofructokinase | ATP(4-) + D-Fructose 6-phosphate → H+ + ADP + D-Fructose 1,6-bisphosphate | cytosol | 2.7.1.11 | BT_1102 or BT_2062 or BT_3356 | 73363, 6122675
fructose-bisphosphate aldolase | D-Fructose 1,6-bisphosphate ⇌ Dihydroxyacetone phosphate + Glyceraldehyde 3-phosphate | cytosol | 4.1.2.13 | BT_1106 or BT_1659 or BT_1691 | 73363, 148460
triose-phosphate isomerase | Dihydroxyacetone phosphate ⇌ Glyceraldehyde 3-phosphate | cytosol | 5.3.1.1 | BT_3929 | -
glyceraldehyde-3-phosphate dehydrogenase | phosphate + NAD+ + Glyceraldehyde 3-phosphate ⇌ H+ + NADH + 3-Phospho-D-glyceroyl phosphate | cytosol | 1.2.1.12 | BT_4263 | 11260473
phosphoglycerate kinase | ATP(4-) + 3-Phospho-D-glycerate ⇌ ADP + 3-Phospho-D-glyceroyl phosphate | cytosol | 2.7.2.3 | BT_1672 | -
fructose-bisphosphatase | H2O + D-Fructose 1,6-bisphosphate → phosphate + D-Fructose 6-phosphate | cytosol | 3.1.3.11 | BT_1228 | -
Pyrophosphate--fructose 6-phosphate 1-phosphotransferase, beta subunit (EC 2.7.1.90) | Diphosphate + D-Fructose 6-phosphate → H+ + phosphate + D-Fructose 1,6-bisphosphate | cytosol | 2.7.1.90 | BT_0307 | 7240086, 6122675
glucose-6-phosphate isomerase | D-Glucose 6-phosphate ⇌ D-Fructose 6-phosphate | cytosol | 5.3.1.9 | BT_2124 | 6804433
phosphoglucomutase | beta D-Glucose 1-phosphate ⇌ beta-D-glucose 6-phosphate | cytosol | - | BT_2127 | -
phosphoglucomutase | D-Glucose 1-phosphate ⇌ D-Glucose 6-phosphate | cytosol | 5.4.2.2 | BT_1548 or BT_3950 | -
ATPD-glucose 6-phosphotransferase | ATP(4-) + beta D-glucose → H+ + ADP + beta-D-glucose 6-phosphate | cytosol | 2.7.1.1 | BT_2430 or BT_2493 or BT_4654 | 15659667, 73363
Pyruvate phosphate dikinase | pyruvate + phosphate + ATP(4-) → H+ + Phosphoenolpyruvate + AMP + Diphosphate | cytosol | 2.7.9.1 | BT_0644 | -
phosphoglycerate mutase | D-Glycerate 2-phosphate ⇌ 3-Phospho-D-glycerate | cytosol | 5.4.2.1 | BT_1105 or BT_1660 or BT_3419 | -